GCF_022693565.1 (pascalaldo/bigg_models_data): Valine, leucine, and isoleucine metabolism
Organism: an organism or community that the file does not name
17 reactions and 15 genes.
The model file names no subsystems; reactions are grouped by the subsystem or pathway that their identifiers have in BiGG, VMH, KEGG or MetaCyc, so a group may be only a fragment of its pathway.

- (R)-2,3-Dihydroxy-3-methylbutanoate → 3-Methyl-2-oxobutanoate + H2O in the cytosol. Dihydroxy-acid dehydratase (2,3-dihydroxy-3-methylbutanoate) (EC 4.2.1.9), encoded by CLOINNGCF_022693565_12420.
- 3-Methyl-2-oxobutanoate + Acetyl-CoA + H2O → 3-Carboxy-3-hydroxy-4-methylpentanoate + CoA + H+ in the cytosol. 2-isopropylmalate synthase (EC 2.3.3.13), encoded by CLOINNGCF_022693565_11215.
- 2-Isopropylmaleate + H2O ⇌ 3-Carboxy-3-hydroxy-4-methylpentanoate in the cytosol. 2-isopropylmalate hydratase (EC 4.2.1.33), encoded by CLOINNGCF_022693565_11205 and CLOINNGCF_022693565_11210.
- 2-Oxoglutarate + L-Valine ⇌ 3-Methyl-2-oxobutanoate + L-Glutamate in the cytosol. Valine transaminase (EC 2.6.1.42, 2.6.1.6), encoded by CLOINNGCF_022693565_14130.
- 3-Methyl-2-oxobutanoate + L-Alanine ⇌ Pyruvate + L-Valine in the cytosol. Valine-pyruvate aminotransferase (EC 2.6.1.66), encoded by CLOINNGCF_022693565_12480.
- 2-Oxobutanoate + H+ + Pyruvate → (S)-2-Aceto-2-hydroxybutanoate + CO2 in the cytosol. 2-aceto-2-hydroxybutanoate synthase (EC 2.2.1.6), encoded by CLOINNGCF_022693565_12405 or CLOINNGCF_022693565_15620 or CLOINNGCF_022693565_15625 or (CLOINNGCF_022693565_12405 and CLOINNGCF_022693565_15625) or (CLOINNGCF_022693565_15620 and CLOINNGCF_022693565_15625).
- (S)-2-Aceto-2-hydroxybutanoate + H+ + NADPH ⇌ (R)-2,3-Dihydroxy-3-methylpentanoate + NADP+ in the cytosol. Ketol-acid reductoisomerase (2-Acetolactate) (EC 1.1.1.86), encoded by CLOINNGCF_022693565_12415.
- (R)-2,3-Dihydroxy-3-methylpentanoate → (S)-3-Methyl-2-oxopentanoate + H2O in the cytosol. Dihydroxy-acid dehydratase (2,3-dihydroxy-3-methylpentanoate) (EC 4.2.1.9), encoded by CLOINNGCF_022693565_12420.
- 2-Oxoglutarate + L-Isoleucine ⇌ (S)-3-Methyl-2-oxopentanoate + L-Glutamate in the cytosol. Isoleucine transaminase (EC 2.6.1.42), encoded by CLOINNGCF_022693565_14130.
- 2-Oxoglutarate + L-Leucine ⇌ 4-Methyl-2-oxopentanoate + L-Glutamate in the cytosol. Leucine transaminase (EC 2.6.1.42, 2.6.1.6, 2.6.1.67), encoded by CLOINNGCF_022693565_14130.
- H+ + 2 Pyruvate → (S)-2-Acetolactate + CO2 in the cytosol. Acetolactate synthase (EC 2.2.1.6), encoded by CLOINNGCF_022693565_12405 or CLOINNGCF_022693565_15620 or CLOINNGCF_022693565_15625 or (CLOINNGCF_022693565_15620 and CLOINNGCF_022693565_15625).
- (R)-2,3-Dihydroxy-3-methylbutanoate + NADP+ ⇌ (S)-2-Acetolactate + H+ + NADPH in the cytosol. Ketol-acid reductoisomerase (2,3-dihydroxy-3-methylbutanoate) (EC 1.1.1.383, 1.1.1.86), encoded by CLOINNGCF_022693565_12415.
- 3-Carboxy-2-hydroxy-4-methylpentanoate + NAD+ → 3-Carboxy-4-methyl-2-oxopentanoate + H+ + NADH in the cytosol. 3-isopropylmalate dehydrogenase (EC 1.1.1.85), encoded by CLOINNGCF_022693565_07435 or CLOINNGCF_022693565_11200.
- 3-Carboxy-4-methyl-2-oxopentanoate + H+ → 4-Methyl-2-oxopentanoate + CO2 in the cytosol. 2-Oxo-4-methyl-3-carboxypentanoate decarboxylation (EC 1.1.1.85), encoded by CLOINNGCF_022693565_07435 or CLOINNGCF_022693565_11200 (can also be spontaneous).
- 3-Carboxy-2-hydroxy-4-methylpentanoate ⇌ 2-Isopropylmaleate + H2O in the cytosol. 3-isopropylmalate dehydratase (EC 4.2.1.33), encoded by CLOINNGCF_022693565_11205 and CLOINNGCF_022693565_11210.
- FAD + 2-methylbutanoyl-CoA → Trans-2-Methylbut-2-enoyl-CoA + FADH2 + 4 H+ in the cytosol. MB2CFO, encoded by CLOINNGCF_022693565_19370.
- L-Threonine → 2-Oxobutanoate + Ammonium in the cytosol. L-threonine deaminase (EC 4.3.1.19), encoded by CLOINNGCF_022693565_02885 or CLOINNGCF_022693565_12400.

Genes: CLOINNGCF_022693565_12405, CLOINNGCF_022693565_15620, CLOINNGCF_022693565_15625, CLOINNGCF_022693565_12420, CLOINNGCF_022693565_14130, CLOINNGCF_022693565_07435, CLOINNGCF_022693565_11200, CLOINNGCF_022693565_11205, CLOINNGCF_022693565_11210, CLOINNGCF_022693565_11215, CLOINNGCF_022693565_12415, CLOINNGCF_022693565_19370, CLOINNGCF_022693565_02885, CLOINNGCF_022693565_12400, CLOINNGCF_022693565_12480